One subsystem of Automatically generated model for Zebrafish-Skin-dko - Zebrafish-Skin-dko (SimonLammmm/ad-pd-retinoid), a genome-scale metabolic model of an organism or community that the file does not name: 7 reactions.
The model file names no subsystems; reactions are grouped by the subsystem or pathway that their identifiers have in BiGG, VMH, KEGG or MetaCyc, so a group may be only a fragment of its pathway.

1. 1-Alkyl-2-acetyl-sn-glycero-3-phosphocholine acetohydrolase [plasma membrane], EC 3.1.1.47
   H2O [cytoplasm] + 1-alkyl 2-acteylglycerol 3-phosphocholine, Platelet-activating factor [cytoplasm] <-> Acetate [cytoplasm] + 1-Alkyl-sn-glycero-3-phosphocholine [membrane]
   KEGG R04452

2. Acetyl-CoA:1-alkyl-sn-glycero-3-phosphocholine 2-O-acetyltransferase [endoplasmic reticulum membrane], EC 2.3.1.67
   Acetyl-CoA [endoplasmic reticulum lumen] + 1-Alkyl-sn-glycero-3-phosphocholine [membrane] <-> CoA [endoplasmic reticulum lumen] + 1-alkyl 2-acteylglycerol 3-phosphocholine, Platelet-activating factor [membrane]
   KEGG R03437

3. Plasmanylcholine 2-acylhydrolase [extracellular], EC 3.1.1.4
   H2O [extracellular space] + 2-Acyl-1-alkyl-sn-glycero-3-phosphocholine [membrane] <-> R-COOH [extracellular space] + 1-Alkyl-sn-glycero-3-phosphocholine [membrane]
   KEGG R07387

4. Plasmenylethanolamine 2-acylhydrolase [extracellular], EC 3.1.1.4
   H2O [extracellular space] + Plasmenylethanolamine [membrane] <-> R-COOH [extracellular space] + 1-Alkenylglycerophosphoethanolamine [membrane]
   KEGG R07379

5. Plasmenylethanolamine 2-acylhydrolase [cytosol], EC 3.1.1.4
   H2O [cytoplasm] + Plasmenylethanolamine [membrane] <-> R-COOH [cytoplasm] + 1-Alkenylglycerophosphoethanolamine [membrane]
   KEGG R07379

6. aminoalcoholphosphotransferase (AAPT1) [plasma membrane], EC 2.7.8.1
   CMP [cytoplasm] + Plasmenylethanolamine [membrane] <-> CDPethanolamine C11H19N4O11P2 [cytoplasm] + 1-Alkenyl-2-acylglycerol [membrane]
   KEGG R07384

7. Plasmanylcholine 2-acylhydrolase [cytosol], EC 3.1.1.4
   H2O [cytoplasm] + 2-Acyl-1-alkyl-sn-glycero-3-phosphocholine [membrane] -> R-COOH [cytoplasm] + 1-Alkyl-sn-glycero-3-phosphocholine [membrane]
   KEGG R07387

Subsystem: Ether lipid metabolism